One subsystem of YL2 (AGStecher/OMM12-Resource), a genome-scale metabolic model of Bifidobacterium animalis: 3 reactions and 2 genes.

1. 2-dehydro-D-gluconate:NADP+ 2-oxidoreductase, EC 1.1.1.274
   NADP + 2-Dehydro-D-gluconate <-> H+ + NADPH + 2,5-diketo-D-gluconate  (cytosol)
   Genes: QQQ89607_1 or QQQ90282_1

2. 2-dehydro-L-idonate:NADP+ 5-oxidoreductase, EC 1.1.1.274
   H+ + NADPH + 2,5-diketo-D-gluconate <-> NADP + 2-Dehydro-L-gulonate  (cytosol)
   Genes: QQQ89607_1 or QQQ90282_1

3. 2-dehydro-L-idonate:NADP+ 5-oxidoreductase, EC 1.1.1.274
   NADP + 2-Dehydro-D-galactonate <-> H+ + NADPH + 2,5-diketo-D-gluconate  (cytosol)
   Genes: QQQ89607_1 or QQQ90282_1

Genes: QQQ89607_1, QQQ90282_1

Subsystem: L-ascorbate biosynthesis VI (engineered pathway)